Cardiolipin Biosynthesis CL(i-12:0/i-18:0/a-21:0/i-13:0)[rac] (PW551038)

Organism: Mus musculus
Category: Metabolic
Propagated by homology from PW480820

Reactions among these elements:
1. Dihydroxyacetone phosphate + NADH => Glycerol 3-phosphate + NAD; catalysed by Glycerol-3-phosphate dehydrogenase [NAD(+)], cytoplasmic (Gpd1)
2. Isododecanoyl-CoA + Glycerol 3-phosphate => Coenzyme A + LysoPA(i-12:0/0:0); catalysed by Glycerol-3-phosphate acyltransferase
3. LysoPA(i-12:0/0:0) + Isooctadecanoyl-CoA => PA(i-12:0/i-18:0) + Coenzyme A; catalysed by 1-Acyl-sn-glycerol-3-phosphate acyltransferase epsilon
4. Cytidine triphosphate + PA(i-12:0/i-18:0) => Pyrophosphate + CDP-DG(i-12:0/i-18:0); catalysed by Phosphatidate cytidylyltransferase 2
5. CDP-DG(i-12:0/i-18:0) + Glycerol 3-phosphate => PGP(i-12:0/i-18:0) + Cytidine monophosphate; catalysed by CDP-diacylglycerol--glycerol-3-phosphate 3-phosphatidyltransferase, mitochondrial

Proteins:
Glycerol-3-phosphate dehydrogenase [NAD(+)], cytoplasmic (Gpd1, P13707); Glycerol-3-phosphate dehydrogenase [NAD(+)], cytoplasmic (Gpd1, Q5DTS5); 1-Acyl-sn-glycerol-3-phosphate acyltransferase epsilon (Agpat5, Q9D1E8); 1-acyl-sn-glycerol-3-phosphate acyltransferase epsilon (Agpat5, Q8CGN6); Phosphatidate cytidylyltransferase 2 (Cds2, Q99L43); Phosphatidate cytidylyltransferase 2 (Cds2, Q6NSU1); CDP-diacylglycerol--glycerol-3-phosphate 3-phosphatidyltransferase, mitochondrial (Pgs1, Q8BHF7); CDP-diacylglycerol--glycerol-3-phosphate 3-phosphatidyltransferase, mitochondrial (Pgs1, Q8R4R7); Phosphatidylglycerophosphatase and protein-tyrosine phosphatase 1 (Ptpmt1, Q66GT5); Phosphatidylglycerophosphatase and protein-tyrosine phosphatase 1 (Ptpmt1, Q9D622); Glycerol-3-phosphate acyltransferase; Cardiolipin synthase

Genes in the diagram:
Gpam, Crls1

Metabolites:
CDP-DG(a-21:0/i-13:0); CDP-DG(i-12:0/i-18:0); Coenzyme A; Cytidine monophosphate; Cytidine triphosphate; Dihydroxyacetone phosphate; Glycerol 3-phosphate; Hydrogen Ion; Isododecanoyl-CoA; Isooctadecanoyl-CoA; LysoPA(i-12:0/0:0); NAD; NADH; PA(i-12:0/i-18:0); PG(16:0/16:0); PGP(i-12:0/i-18:0); Phosphate; Pyrophosphate; Water

Description:
Cardiolipin (CL) is an important component of the inner mitochondrial membrane where it constitutes about 20% of the total lipid composition. It is essential for the optimal function of numerous enzymes that are involved in mitochondrial energy metabolism (Wikipedia). Cardiolipin biosynthesis occurs mainly in the mitochondria, but there also exists an alternative synthesis route for CDP-diacylglycerol that takes place in the endoplasmic reticulum. This second route may supplement this pathway. All membrane-localized enzymes are coloured dark green in the image. First, dihydroxyacetone phosphate (or glycerone phosphate) from glycolysis is used by the cytosolic enzyme glycerol-3-phosphate dehydrogenase [NAD(+)] to synthesize sn-glycerol 3-phosphate. Second, the mitochondrial outer membrane enzyme glycerol-3-phosphate acyltransferase esterifies an acyl-group to the sn-1 position of sn-glycerol 3-phosphate to form 1-acyl-sn-glycerol 3-phosphate (lysophosphatidic acid or LPA). Third, the enzyme 1-acyl-sn-glycerol-3-phosphate acyltransferase converts LPA into phosphatidic acid (PA or 1,2-diacyl-sn-glycerol 3-phosphate) by esterifying an acyl-group to the sn-2 position of the glycerol backbone. PA is then transferred to the inner mitochondrial membrane to continue cardiolipin synthesis. Fourth, magnesium-dependent phosphatidate cytidylyltransferase catalyzes the conversion of PA into CDP-diacylglycerol. Fifth, CDP-diacylglycerol--glycerol-3-phosphate 3-phosphatidyltransferase synthesizes phosphatidylglycerophosphate (PGP). Sixth, phosphatidylglycerophosphatase and protein-tyrosine phosphatase dephosphorylates PGP to form phosphatidylglycerol (PG). Last, cardiolipin synthase catalyzes the synthesis of cardiolipin by transferring a phosphatidyl group from a second CDP-diacylglycerol to PG. It requires a divalent metal cation cofactor.